Organism: Saccharomyces cerevisiae
Category: Metabolite Pathway / Metabolic

## Description
The biosynthesis of cardiolipin (CL) begins in the endoplasmic reticulum. Glycerone phosphate interacts with an NADPH resulting in the release of NADP and glycerol 3-phosphate. Glycerol 3-phosphate reacts with glycerol-3-phosphate O-acyltransferase resulting in the release of 1-acyl-sn-glycerol 3-phosphate (lysophosphatidic acid or LysoPA). The resulting compound reacts with an acyl-CoA via lysophosphatidate acyltransferase, resulting in the release of a phosphatidic acid (PA or 1,2-diacyl-sn-glycerol 3-phosphate). Phosphatidic acid is transported to the mitochondrial outer membrane. Once in, it gets transported into the mitochondrial inner membrane. The phosphatidic acid reacts with cytidine triphosphate through a phosphatidate cytidyltransferase resulting in the release of a CDP-diacylglycerol (CDP-DG). The resulting compound reacts with a glycerol 3-phosphate through a CDP-diacylglycerol-glycerol-3-phosphate 3-phosphatidyltransferase resulting in the release of cytidine monophosphate and phosphatidylglycerophosphate (PGP). PGP reacts with phosphatidylglycerophosphatase GEP4 resulting in the release of phosphatidylglycerol (PG). PG reacts with a CDP-DG through a cardiolipin synthase resulting in the release of CL and cytidine monophosphate. Cardiolipin remodelling begins with the removal of an acyl chain to form 1-monolysocardiolipin (1-MLCL) via the lipase Cld1p. This is followed by the enzyme Taz1p transferring an acyl chain from a phospholipid (e.g. phosphatidylcholine) to reform cardiolipin.

## Reactions and transport
1. Hydrogen Ion + Glycerone phosphate + NADPH => NADP + Glycerol 3-phosphate
2. (2E)-Hexadecenoyl-CoA + Glycerol 3-phosphate => Coenzyme A + 1-palmitoylglycerol 3-phosphate; catalysed by Glycerol-3-phosphate O-acyltransferase (GPT2, SCT1)
3. Palmityl-CoA + 1-palmitoylglycerol 3-phosphate => Coenzyme A + PA(14:1(11Z)/14:1(11Z)); catalysed by oleoyl-CoA: lysophosphatidate acyltransferase (LOA1, ALE1, TGL4, SLC1, TGL5)
4. Transport: PA(14:1(11Z)/14:1(11Z)) [Mitochondrial Outer Membrane] => PA(14:1(11Z)/14:1(11Z)) [Inner Membrane]; transporter: Ups1/Mdm35p heterodimer (UPS1, MDM35)
5. Transport: PA(14:1(11Z)/14:1(11Z)) [Endoplasmic Reticulum] => PA(14:1(11Z)/14:1(11Z)) [Mitochondrial Outer Membrane]; transporter: ERMES COMPLEX (MMM1, MDM12, MDM10, MDM34)
6. Cytidine triphosphate + PA(14:1(11Z)/14:1(11Z)) + Hydrogen Ion => Pyrophosphate + CDP-DG(14:1(11Z)/14:1(11Z)); catalysed by Phosphatidate cytidylyltransferase (CDS1, TAM41); EC 2.7.7.41
7. CDP-DG(14:1(11Z)/14:1(11Z)) + Glycerol 3-phosphate => Cytidine monophosphate + PGP(16:0/16:0) + Hydrogen Ion; catalysed by CDP-diacylglycerol--glycerol-3-phosphate 3-phosphatidyltransferase (PGS1); EC 2.7.8.5
8. Water + PGP(16:0/16:0) => PG(16:0/16:0) + Phosphate; catalysed by Phosphatidylglycerophosphatase GEP4, mitochondrial (GEP4); EC 3.1.3.27
9. PG(16:0/16:0) + CDP-DG(16:1(11Z)/24:1(11Z)) => Cytidine monophosphate + CL(14:1(11Z)/14:1(11Z)/16:1(11Z)/24:1(11Z)) + Hydrogen Ion; catalysed by Cardiolipin synthase (CMP-forming) (CRD1); EC 2.7.8.41
10. CL(14:1(11Z)/14:1(11Z)/16:1(11Z)/24:1(11Z)) => CL(14:1(11Z)/14:1(11Z)/16:1(11Z)/24:1(11Z)) (the change is not specified)
11. CL(14:1(11Z)/14:1(11Z)/16:1(11Z)/24:1(11Z)) => 1-MLCL(0:0/16:0/16:0/16:0); catalysed by lipase Cldp1 (CENPK1137D_3078)
12. 1-MLCL(0:0/16:0/16:0/16:0) => 2-MLCL(16:0/16:0/16:0/0:0)
13. 2-MLCL(16:0/16:0/16:0/0:0) => 2-MLCL(16:0/16:0/16:0/0:0) (the change is not specified)
14. 2-MLCL(16:0/16:0/16:0/0:0) => CL(14:1(11Z)/14:1(11Z)/16:1(11Z)/24:1(11Z)); catalysed by transacylase Taz1p (CENPK1137D_1833)

## Proteins
Glycerol-3-phosphate O-acyltransferase 2 (GPT2, P36148); Glycerol-3-phosphate O-acyltransferase 1 (SCT1, P32784); acyl-CoA:lyso-phospholipid acyltransferase (ALE1, Q08548); Probable 1-acyl-sn-glycerol-3-phosphate acyltransferase (SLC1, P33333); Lipase 4 (TGL4, P36165); Lysophosphatidic acid:oleoyl-CoA acyltransferase 1 (LOA1, Q06508); Lipase 5 (TGL5, Q12043); CDP-diacylglycerol--glycerol-3-phosphate 3-phosphatidyltransferase (PGS1, P25578); Phosphatidate cytidylyltransferase, mitochondrial (TAM41, P53230); Phosphatidylglycerophosphatase GEP4, mitochondrial (GEP4, P38812); Protein UPS1, mitochondrial (UPS1, Q05776); Mitochondrial distribution and morphology protein 34 (MDM34, P53083); Phosphatidate cytidylyltransferase (CDS1, P38221); Mitochondrial distribution and morphology protein 35 (MDM35, O60200); Maintenance of mitochondrial morphology protein 1 (MMM1, P41800); Mitochondrial distribution and morphology protein 10 (MDM10, P18409); Mitochondrial distribution and morphology protein 12 (MDM12, Q92328); Cardiolipin synthase (CMP-forming) (CRD1, Q07560); lipase Cldp1 (CENPK1137D_3078, N1P9W4); transacylase Taz1p (CENPK1137D_1833, N1NWI7)

## Metabolites
(2E)-Hexadecenoyl-CoA; 1-MLCL(0:0/16:0/16:0/16:0); 1-palmitoylglycerol 3-phosphate; 2-MLCL(16:0/16:0/16:0/0:0); CDP-DG(14:1(11Z)/14:1(11Z)); CDP-DG(16:1(11Z)/24:1(11Z)); CL(14:1(11Z)/14:1(11Z)/16:1(11Z)/24:1(11Z)); Coenzyme A; Cytidine monophosphate; Cytidine triphosphate; Glycerol 3-phosphate; Glycerone phosphate; Hydrogen Ion; NADP; NADPH; PA(14:1(11Z)/14:1(11Z)); PG(16:0/16:0); PGP(16:0/16:0); Palmityl-CoA; Phosphate; Pyrophosphate; Water

## References
PMID 8196651, PMID 7961476, PMID 15210723, PMID 7476212, PMID 8789261, PMID 9169874, PMID 11544256, PMID 8196765, PMID 24374639, PMID 7608137, PMID 1332308, PMID 8972579, PMID 820316

Pathway: Cardiolipin Biosynthesis CL(14:1(11Z)/14:1(11Z)/16:1(11Z)/24:1(11Z)) (SMP0008560, PW009418)